# De Novo Triacylglycerol Biosynthesis TG(i-24:0/22:0/15:0) (SMP0042773, PW043677)

Organism: Homo sapiens
Category: Metabolic

## Reactions
1. NADH + Dihydroxyacetone phosphate + Hydrogen Ion => NAD + Glycerol 3-phosphate; enzyme: Glycerol-3-phosphate dehydrogenase [NAD(+)], cytoplasmic (GPD1)
2. Isotetracosanoyl-CoA + Glycerol 3-phosphate => Coenzyme A + LPA(i-24:0/0:0); enzyme: Glycerol-3-phosphate acyltransferase 1, mitochondrial (GPAM)
3. LPA(i-24:0/0:0) + Docosanoyl-CoA => Coenzyme A + PA(i-24:0/22:0); enzyme: 1-acyl-sn-glycerol-3-phosphate acyltransferase alpha (AGPAT1)
4. Water + PA(i-24:0/22:0) => DG(i-24:0/22:0/0:0) + Phosphate; enzyme: Phosphatidate phosphatase LPIN1 (LPIN1)
5. DG(i-24:0/22:0/0:0) + Pentadecanoyl-CoA => TG(i-24:0/22:0/15:0) + Coenzyme A; enzyme: Diacylglycerol O-acyltransferase 1 (DGAT1)

## Linked pathways
Glycolysis via Dihydroxyacetone phosphate

## Proteins
Glycerol-3-phosphate acyltransferase 1, mitochondrial (GPAM, Q9HCL2); Glycerol-3-phosphate dehydrogenase [NAD(+)], cytoplasmic (GPD1, P21695); 1-acyl-sn-glycerol-3-phosphate acyltransferase alpha (AGPAT1, Q99943); Diacylglycerol O-acyltransferase 1 (DGAT1, O75907); Phosphatidate phosphatase LPIN1 (LPIN1, Q14693)

## Metabolites
Coenzyme A; DG(i-24:0/22:0/0:0); Dihydroxyacetone phosphate; Docosanoyl-CoA; Glycerol 3-phosphate; Hydrogen Ion; Isotetracosanoyl-CoA; LPA(i-24:0/0:0); NAD; NADH; PA(i-24:0/22:0); Pentadecanoyl-CoA; Phosphate; TG(i-24:0/22:0/15:0); Water

## Description
A triglyceride (TG, triacylglycerol, TAG, or triacylglyceride) is an ester derived from glycerol and three fatty acids. Triglycerides are the main constituents of body fat in humans and other animals, as well as vegetable fat. They are also present in the blood to enable the bidirectional transference of adipose fat and blood glucose from the liver, and are a major component of human skin oils. (Wikipedia) De novo biosynthesis of triglycerides is also known as the phosphatidic acid pathway, and it is mainly associated with the liver and adipose tissue. All membrane-localized enzymes are coloured dark green in the image. First, dihydroxyacetone phosphate (or glycerone phosphate) from glycolysis is used by the cytosolic enzyme glycerol-3-phosphate dehydrogenase [NAD(+)] to synthesize sn-glycerol 3-phosphate. Second, the mitochondrial outer membrane enzyme glycerol-3-phosphate acyltransferase esterifies an acyl-group to the sn-1 position of sn-glycerol 3-phosphate to form 1-acyl-sn-glycerol 3-phosphate (lysophosphatidic acid or LPA). The next three steps are localized to the endoplasmic reticulum membrane. The enzyme 1-acyl-sn-glycerol-3-phosphate acyltransferase converts LPA into phosphatidic acid (1,2-diacyl-sn-glycerol 3-phosphate) by esterifying an acyl-group to the sn-2 position of the glycerol backbone. Next, magnesium-dependent phosphatidate phosphatase catalyzes the conversion of phosphatidic acid into diacylglycerol. Last, the enzyme diacylglycerol O-acyltransferase synthesizes triacylglycerol from diacylglycerol and a fatty acyl-CoA.

## References
PMID 18238778, PMID 21873652, PMID 16214399, PMID 8944226, PMID 24549054, PMID 7772607, PMID 14702039, PMID 17974005